Pathway: RNA degradation - Mycobacterium sp. JLS
KEGG pathway mjl03018
Organism: Mycobacterium sp. JLS (Prokaryotes > Bacteria > Actinomycetota > Mycobacterium)
The steps and any description are KEGG's general ones. This genome's genes are matched to them by orthology.
Class: Genetic Information Processing > Folding, sorting and degradation

The correct processing, quality control and turnover of cellular RNA molecules are critical to many aspects in the expression of genetic information. In eukaryotes, two major pathways of mRNA decay exist and both pathways are initiated by poly(A) shortening of the mRNA. In the 5' to 3' pathway, this is followed by decapping which then permits the 5' to 3' exonucleolytic degradation of transcripts. In the 3' to 5' pathway, the exosome, a large multisubunit complex, plays a key role. The exosome exists in archaeal cells, too. In bacteria, endoribonuclease E, a key enzyme involved in RNA decay and processing, organizes a protein complex called degradosome. RNase E or R interacts with the phosphate-dependent exoribonuclease polynucleotide phosphorylase, DEAD-box helicases, and additional factors in the RNA-degrading complex.

## Genes
* Mjls_3556: ribonuclease, Rne/Rng family [K08300; EC 3.1.26.12]
* Mjls_4619: enolase [K01689; EC 4.2.1.11]
* Mjls_2083: Polyribonucleotide nucleotidyltransferase [K00962; EC 2.7.7.8]
* Mjls_3981: ATP-dependent RNA helicase CsdA [K05592; EC 5.6.2.7]
* Mjls_5040: ATP-dependent DNA helicase, RecQ-like protein [K03654; EC 5.6.2.4]
* Mjls_2543: ATP-dependent DNA helicase, RecQ family [K03654; EC 5.6.2.4]
* Mjls_3879: transcription termination factor Rho [K03628]
* Mjls_2104: beta-lactamase domain protein [K12574; EC 3.1.-.-]
* Mjls_0449: chaperone protein DnaK [K04043]
* Mjls_1181: chaperonin GroEL [K04077; EC 5.6.1.7]
* Mjls_0598: chaperonin GroEL [K04077; EC 5.6.1.7]
* Mjls_1905: Polyphosphate kinase [K00937; EC 2.7.4.1]
* Mjls_0791: protein of unknown function DUF344 [K22468; EC 2.7.4.34]
* Mjls_5773: metal dependent phosphohydrolase [K00970; EC 2.7.7.19]
